One subsystem of Haemophilus influenzae Rd KW20 SEED model (ModelSEED/ProjectNotebooks), a genome-scale metabolic model of Haemophilus influenzae Rd KW20: 3 reactions and 3 genes.

- D-Glucose ⇌ beta-D-Glucose in the cytosol. alpha-D-Glucose 1-epimerase (EC 5.1.3.3), encoded by peg.786.
- ATP + Galactose ⇌ ADP + D-Galactose 1-phosphate in the cytosol. ATP:D-galactose 1-phosphotransferase (EC 2.7.1.6), encoded by peg.787.
- UTP + D-Galactose 1-phosphate ⇌ PPi + UDP-galactose in the cytosol. UTP:alpha-D-hexose-1-phosphate uridylyltransferase (EC 2.7.7.10), encoded by peg.788.

Subsystem: Lactose and Galactose Uptake and Utilization